946_or_mb1_mdr_rdr_dp_mb2_lib_bz_fix (JorgeAEP/JorgeEspejel_MasterThesis): Transport, Inner Membrane (part 2 of 2)
Organism: an organism or community that the file does not name
266 reactions and 234 genes.
The model file names no subsystems; reactions are grouped by the subsystem or pathway that their identifiers have in BiGG, VMH, KEGG or MetaCyc, so a group may be only a fragment of its pathway.

138. Orotate transport via proton symport (2 H) (periplasm)
   2 H+ [periplasm] + Orotate [periplasm] => 2 H+ [cytosol] + Orotate [cytosol]
   Genes: DJGOON_01079 or DJGOON_05746
   Rhea 29347, 29348; MetaNetX MNXR102229

139. Oxalate:Formate antiporter (periplasm)
   Formate [cytosol] + Oxalate [periplasm] <=> Formate [periplasm] + Oxalate [cytosol]
   Genes: DJGOON_06298
   MetaNetX MNXR102242

140. Phosphatidate transport via ABC system (n-C12:0, periplasm)
   ATP [cytosol] + H2O [cytosol] + 1,2-didodecanoyl-sn-glycerol 3-phosphate [cytosol] => ADP [cytosol] + H+ [cytosol] + 1,2-didodecanoyl-sn-glycerol 3-phosphate [periplasm] + Phosphate [cytosol]
   Genes: DJGOON_02760 or DJGOON_04411
   MetaNetX MNXR102304

141. Phosphatidate transport via ABC system (n-C14:0, periplasm)
   ATP [cytosol] + H2O [cytosol] + 1,2-ditetradecanoyl-sn-glycerol 3-phosphate [cytosol] => ADP [cytosol] + H+ [cytosol] + 1,2-ditetradecanoyl-sn-glycerol 3-phosphate [periplasm] + Phosphate [cytosol]
   Genes: DJGOON_02760 or DJGOON_04411
   MetaNetX MNXR102305

142. Phosphatidate transport via ABC system (n-C14:1, periplasm)
   ATP [cytosol] + H2O [cytosol] + 1,2-ditetradec-7-enoyl-sn-glycerol 3-phosphate [cytosol] => ADP [cytosol] + H+ [cytosol] + 1,2-ditetradec-7-enoyl-sn-glycerol 3-phosphate [periplasm] + Phosphate [cytosol]
   Genes: DJGOON_02760 or DJGOON_04411
   MetaNetX MNXR102306

143. Phosphatidate transport via ABC system (n-C16:0, periplasm)
   ATP [cytosol] + H2O [cytosol] + 1,2-dihexadecanoyl-sn-glycerol 3-phosphate [cytosol] => ADP [cytosol] + H+ [cytosol] + 1,2-dihexadecanoyl-sn-glycerol 3-phosphate [periplasm] + Phosphate [cytosol]
   Genes: DJGOON_02760 or DJGOON_04411
   MetaNetX MNXR102307

144. Phosphatidate transport via ABC system (n-C16:1, periplasm)
   ATP [cytosol] + H2O [cytosol] + 1,2-dihexadec-9-enoyl-sn-glycerol 3-phosphate [cytosol] => ADP [cytosol] + H+ [cytosol] + 1,2-dihexadec-9-enoyl-sn-glycerol 3-phosphate [periplasm] + Phosphate [cytosol]
   Genes: DJGOON_02760 or DJGOON_04411
   MetaNetX MNXR102308

145. Phosphatidate transport via ABC system (n-C18:0, periplasm)
   ATP [cytosol] + H2O [cytosol] + 1,2-dioctadecanoyl-sn-glycerol 3-phosphate [cytosol] => ADP [cytosol] + H+ [cytosol] + 1,2-dioctadecanoyl-sn-glycerol 3-phosphate [periplasm] + Phosphate [cytosol]
   Genes: DJGOON_02760 or DJGOON_04411
   MetaNetX MNXR102309

146. Phosphatidate transport via ABC system (n-C18:1, periplasm)
   ATP [cytosol] + H2O [cytosol] + 1,2-dioctadec-11-enoyl-sn-glycerol 3-phosphate [cytosol] => ADP [cytosol] + H+ [cytosol] + 1,2-dioctadec-11-enoyl-sn-glycerol 3-phosphate [periplasm] + Phosphate [cytosol]
   Genes: DJGOON_02760 or DJGOON_04411
   MetaNetX MNXR102310

147. Phosphatidylethanolamine transport via ABC system (n-C12:0, periplasm)
   ATP [cytosol] + H2O [cytosol] + Phosphatidylethanolamine (didodecanoyl, n-C12:0) [cytosol] => ADP [cytosol] + H+ [cytosol] + Phosphatidylethanolamine (didodecanoyl, n-C12:0) [periplasm] + Phosphate [cytosol]
   Genes: DJGOON_02760 or DJGOON_04411
   MetaNetX MNXR102441

148. Phosphatidylethanolamine transport via ABC system (n-C14:0, periplasm)
   ATP [cytosol] + H2O [cytosol] + Phosphatidylethanolamine (ditetradecanoyl, n-C14:0) [cytosol] => ADP [cytosol] + H+ [cytosol] + Phosphatidylethanolamine (ditetradecanoyl, n-C14:0) [periplasm] + Phosphate [cytosol]
   Genes: DJGOON_02760 or DJGOON_04411
   MetaNetX MNXR102442

149. Phosphatidylethanolamine transport via ABC system (n-C14:1, periplasm)
   ATP [cytosol] + H2O [cytosol] + Phosphatidylethanolamine (ditetradec-7-enoyl, n-C14:1) [cytosol] => ADP [cytosol] + H+ [cytosol] + Phosphatidylethanolamine (ditetradec-7-enoyl, n-C14:1) [periplasm] + Phosphate [cytosol]
   Genes: DJGOON_02760 or DJGOON_04411
   MetaNetX MNXR102443

150. Phosphatidylethanolamine transport via ABC system (n-C16:0, periplasm)
   ATP [cytosol] + H2O [cytosol] + Phosphatidylethanolamine (dihexadecanoyl, n-C16:0) [cytosol] => ADP [cytosol] + H+ [cytosol] + Phosphatidylethanolamine (dihexadecanoyl, n-C16:0) [periplasm] + Phosphate [cytosol]
   Genes: DJGOON_02760 or DJGOON_04411
   MetaNetX MNXR102444

151. Phosphatidylethanolamine transport via ABC system (n-C16:1, periplasm)
   ATP [cytosol] + H2O [cytosol] + Phosphatidylethanolamine (dihexadec-9enoyl, n-C16:1) [cytosol] => ADP [cytosol] + H+ [cytosol] + Phosphatidylethanolamine (dihexadec-9enoyl, n-C16:1) [periplasm] + Phosphate [cytosol]
   Genes: DJGOON_02760 or DJGOON_04411
   MetaNetX MNXR102445

152. Phosphatidylethanolamine transport via ABC system (n-C18:0, periplasm)
   ATP [cytosol] + H2O [cytosol] + Phosphatidylethanolamine (dioctadecanoyl, n-C18:0) [cytosol] => ADP [cytosol] + H+ [cytosol] + Phosphatidylethanolamine (dioctadecanoyl, n-C18:0) [periplasm] + Phosphate [cytosol]
   Genes: DJGOON_02760 or DJGOON_04411
   MetaNetX MNXR102450

153. Phosphatidylethanolamine transport via ABC system (n-C18:1, periplasm)
   ATP [cytosol] + H2O [cytosol] + Phosphatidylethanolamine (dioctadec-11-enoyl, n-C18:1) [cytosol] => ADP [cytosol] + H+ [cytosol] + Phosphatidylethanolamine (dioctadec-11-enoyl, n-C18:1) [periplasm] + Phosphate [cytosol]
   Genes: DJGOON_02760 or DJGOON_04411
   MetaNetX MNXR102459

154. Phosphatidylglycerol transport via ABC system (n-C12:0, periplasm)
   ATP [cytosol] + H2O [cytosol] + Phosphatidylglycerol (didodecanoyl, n-C12:0) [cytosol] => ADP [cytosol] + H+ [cytosol] + Phosphatidylglycerol (didodecanoyl, n-C12:0) [periplasm] + Phosphate [cytosol]
   Genes: DJGOON_02760 or DJGOON_04411
   MetaNetX MNXR102516

155. Phosphatidylglycerol transport via ABC system (n-C14:0, periplasm)
   ATP [cytosol] + H2O [cytosol] + Phosphatidylglycerol (ditetradecanoyl, n-C14:0) [cytosol] => ADP [cytosol] + H+ [cytosol] + Phosphatidylglycerol (ditetradecanoyl, n-C14:0) [periplasm] + Phosphate [cytosol]
   Genes: DJGOON_02760 or DJGOON_04411
   MetaNetX MNXR102517

156. Phosphatidylglycerol transport via ABC system (n-C14:1, periplasm)
   ATP [cytosol] + H2O [cytosol] + Phosphatidylglycerol (ditetradec-7-enoyl, n-C14:1) [cytosol] => ADP [cytosol] + H+ [cytosol] + Phosphatidylglycerol (ditetradec-7-enoyl, n-C14:1) [periplasm] + Phosphate [cytosol]
   Genes: DJGOON_02760 or DJGOON_04411
   MetaNetX MNXR102518

157. Phosphatidylglycerol transport via ABC system (n-C16:0, periplasm)
   ATP [cytosol] + H2O [cytosol] + Phosphatidylglycerol (dihexadecanoyl, n-C16:0) [cytosol] => ADP [cytosol] + H+ [cytosol] + Phosphatidylglycerol (dihexadecanoyl, n-C16:0) [periplasm] + Phosphate [cytosol]
   Genes: DJGOON_02760 or DJGOON_04411
   MetaNetX MNXR102519

158. Phosphatidylglycerol transport via ABC system (n-C16:1, periplasm)
   ATP [cytosol] + H2O [cytosol] + Phosphatidylglycerol (dihexadec-9-enoyl, n-C16:1) [cytosol] => ADP [cytosol] + H+ [cytosol] + Phosphatidylglycerol (dihexadec-9-enoyl, n-C16:1) [periplasm] + Phosphate [cytosol]
   Genes: DJGOON_02760 or DJGOON_04411
   MetaNetX MNXR102520

159. Phosphatidylglycerol transport via ABC system (n-C18:0, periplasm)
   ATP [cytosol] + H2O [cytosol] + Phosphatidylglycerol (dioctadecanoyl, n-C18:0) [cytosol] => ADP [cytosol] + H+ [cytosol] + Phosphatidylglycerol (dioctadecanoyl, n-C18:0) [periplasm] + Phosphate [cytosol]
   Genes: DJGOON_02760 or DJGOON_04411
   MetaNetX MNXR102521

160. Phosphatidylglycerol transport via ABC system (n-C18:1, periplasm)
   ATP [cytosol] + H2O [cytosol] + Phosphatidylglycerol (dioctadec-11-enoyl, n-C18:1) [cytosol] => ADP [cytosol] + H+ [cytosol] + Phosphatidylglycerol (dioctadec-11-enoyl, n-C18:1) [periplasm] + Phosphate [cytosol]
   Genes: DJGOON_02760 or DJGOON_04411
   MetaNetX MNXR102524

161. Phosphatidylglycerophosphate transport via ABC system (n-C12:0, periplasm)
   ATP [cytosol] + H2O [cytosol] + Phosphatidylglycerophosphate (didodecanoyl, n-C12:0) [cytosol] => ADP [cytosol] + H+ [cytosol] + Phosphatidylglycerophosphate (didodecanoyl, n-C12:0) [periplasm] + Phosphate [cytosol]
   Genes: DJGOON_02760 or DJGOON_04411
   MetaNetX MNXR102550

162. Phosphatidylglycerophosphate transport via ABC system (n-C14:0, periplasm)
   ATP [cytosol] + H2O [cytosol] + Phosphatidylglycerophosphate (ditetradecanoyl, n-C14:0) [cytosol] => ADP [cytosol] + H+ [cytosol] + Phosphatidylglycerophosphate (ditetradecanoyl, n-C14:0) [periplasm] + Phosphate [cytosol]
   Genes: DJGOON_02760 or DJGOON_04411
   MetaNetX MNXR102551

163. Phosphatidylglycerophosphate transport via ABC system (n-C14:1, periplasm)
   ATP [cytosol] + H2O [cytosol] + Phosphatidylglycerophosphate (ditetradec-7-enoyl, n-C14:1) [cytosol] => ADP [cytosol] + H+ [cytosol] + Phosphatidylglycerophosphate (ditetradec-7-enoyl, n-C14:1) [periplasm] + Phosphate [cytosol]
   Genes: DJGOON_02760 or DJGOON_04411
   MetaNetX MNXR102552

164. Phosphatidylglycerophosphate transport via ABC system (n-C16:0, periplasm)
   ATP [cytosol] + H2O [cytosol] + Phosphatidylglycerophosphate (dihexadecanoyl, n-C16:0) [cytosol] => ADP [cytosol] + H+ [cytosol] + Phosphatidylglycerophosphate (dihexadecanoyl, n-C16:0) [periplasm] + Phosphate [cytosol]
   Genes: DJGOON_02760 or DJGOON_04411
   MetaNetX MNXR102553

165. Phosphatidylglycerophosphate transport via ABC system (n-C16:1, periplasm)
   ATP [cytosol] + H2O [cytosol] + Phosphatidylglycerophosphate (dihexadec-9-enoyl, n-C16:1) [cytosol] => ADP [cytosol] + H+ [cytosol] + Phosphatidylglycerophosphate (dihexadec-9-enoyl, n-C16:1) [periplasm] + Phosphate [cytosol]
   Genes: DJGOON_02760 or DJGOON_04411
   MetaNetX MNXR102554

166. Phosphatidylglycerophosphate transport via ABC system (n-C18:0, periplasm)
   ATP [cytosol] + H2O [cytosol] + Phosphatidylglycerophosphate (dioctadecanoyl, n-C18:0) [cytosol] => ADP [cytosol] + H+ [cytosol] + Phosphatidylglycerophosphate (dioctadecanoyl, n-C18:0) [periplasm] + Phosphate [cytosol]
   Genes: DJGOON_02760 or DJGOON_04411
   MetaNetX MNXR102555

167. Phosphatidylglycerophosphate transport via ABC system (n-C18:1, periplasm)
   ATP [cytosol] + H2O [cytosol] + Phosphatidylglycerophosphate (dioctadec-11-enoyl, n-C18:1) [cytosol] => ADP [cytosol] + H+ [cytosol] + Phosphatidylglycerophosphate (dioctadec-11-enoyl, n-C18:1) [periplasm] + Phosphate [cytosol]
   Genes: DJGOON_02760 or DJGOON_04411
   MetaNetX MNXR102558

168. Phosphate transport in via three Na+ symporter (periplasm)
   3 Sodium [periplasm] + Phosphate [periplasm] => 3 Sodium [cytosol] + Phosphate [cytosol]
   Genes: DJGOON_02961
   MetaNetX MNXR102874

169. Inorganic diphosphatase (one proton translocation) (periplasm), EC 3.6.1.1
   H2O [cytosol] + Diphosphate [cytosol] => H+ [periplasm] + 2 Phosphate [cytosol]
   Genes: DJGOON_04143
   Rhea 24576, 24577; KEGG R00004; MetaNetX MNXR100808

170. Na+/Propionate symporter (periplasm)
   Sodium [periplasm] + Propionate (n-C3:0) [periplasm] => Sodium [cytosol] + Propionate (n-C3:0) [cytosol]
   MetaNetX MNXR103093

171. Propanol transport in via proton symport (periplasm)
   H+ [periplasm] + 1-Propanol [periplasm] => H+ [cytosol] + 1-Propanol [cytosol]
   MetaNetX MNXR103124

172. L-Prolinylglycine (Pro-Gly) transport via ABC system (periplasm)
   ATP [cytosol] + H2O [cytosol] + L-Prolinylglycine [periplasm] => ADP [cytosol] + H+ [cytosol] + Phosphate [cytosol] + L-Prolinylglycine [cytosol]
   Genes: (DJGOON_02203 and DJGOON_02204 and DJGOON_02205 and DJGOON_02206) or (DJGOON_01149 and DJGOON_02202 and DJGOON_02203 and DJGOON_02204 and DJGOON_02205) or (DJGOON_02202 and DJGOON_02203 and DJGOON_02204 and DJGOON_02205 and DJGOON_02206) or (DJGOON_02202 and DJGOON_02203 and DJGOON_02204 and DJGOON_02205 and DJGOON_02561)
   MetaNetX MNXR103190

173. L-proline transport via ABC system (periplasm)
   ATP [cytosol] + H2O [cytosol] + L-Proline [periplasm] => ADP [cytosol] + H+ [cytosol] + Phosphate [cytosol] + L-Proline [cytosol]
   Genes: (DJGOON_04236 and DJGOON_04237 and DJGOON_04238) or (DJGOON_00052 and DJGOON_00053 and DJGOON_00054 and DJGOON_04647) or (DJGOON_00808 and DJGOON_02142 and DJGOON_02504 and DJGOON_03209 and DJGOON_06101)
   Rhea 29815, 29816; MetaNetX MNXR103210

174. L-proline reversible transport via proton symport (periplasm)
   H+ [periplasm] + L-Proline [periplasm] => H+ [cytosol] + L-Proline [cytosol]
   Genes: DJGOON_01237 or DJGOON_02885 or DJGOON_06467
   Rhea 28963, 28964; MetaNetX MNXR103211

175. Putrescine transport via ABC system (periplasm), EC 3.6.3.31
   ATP [cytosol] + H2O [cytosol] + Putrescine [periplasm] => ADP [cytosol] + H+ [cytosol] + Phosphate [cytosol] + Putrescine [cytosol]
   Genes: DJGOON_00041 or DJGOON_02116 or DJGOON_06457 or (DJGOON_00041 and DJGOON_05331) or (DJGOON_00041 and DJGOON_05332) or (DJGOON_02116 and DJGOON_02964 and DJGOON_05331) or (DJGOON_06457 and DJGOON_06458 and DJGOON_06459 and DJGOON_06460)
   Rhea 29995, 29996; MetaNetX MNXR103338

176. Pyruvate transport via sodium symport
   Sodium [periplasm] + Pyruvate [periplasm] => Sodium [cytosol] + Pyruvate [cytosol]
   MetaNetX MNXR103387

177. P methyltoluene passive diffusion
   P-methyltoluene [periplasm] => P-methyltoluene [cytosol]
   MetaNetX MNXR103388

178. Quinate transport (periplasm)
   Quinate [periplasm] <=> Quinate [cytosol]
   Rhea 35195, 35196; MetaNetX MNXR103397

179. Quinateproton symport transport
   H+ [periplasm] + Quinate [periplasm] => H+ [cytosol] + Quinate [cytosol]
   Genes: DJGOON_05108
   MetaNetX MNXR103399

180. R 3 Hydroxyphenyl acid transport diffusion C100   periplasm
   3 Hydroxy 10 phenyldecanoic acid [periplasm] <=> 3 Hydroxy 10 phenyldecanoic acid [cytosol]

181. R 3 Hydroxyphenyl acid transport diffusion C70   periplasm
   3 Hydroxy 7 phenylheptanoic acid [periplasm] <=> 3 Hydroxy 7 phenylheptanoic acid [cytosol]

182. R 3 Hydroxyphenyl acid transport diffusion C80   periplasm
   3 Hydroxy 8 phenyloctanoic acid [periplasm] <=> 3 Hydroxy 8 phenyloctanoic acid [cytosol]

183. R 3 Hydroxyphenyl acid transport diffusion C90   periplasm
   3 Hydroxy 9 phenylnonanoic acid [periplasm] <=> 3 Hydroxy 9 phenylnonanoic acid [cytosol]

184. D-ribose transport via ABC system (periplasm), EC 3.6.3.17
   ATP [cytosol] + H2O [cytosol] + D-Ribose [periplasm] => ADP [cytosol] + H+ [cytosol] + Phosphate [cytosol] + D-Ribose [cytosol]
   Genes: DJGOON_02150 or (DJGOON_01069 and DJGOON_05692) or (DJGOON_01067 and DJGOON_01068 and DJGOON_02151) or (DJGOON_01067 and DJGOON_01068 and DJGOON_05143) or (DJGOON_01919 and DJGOON_02149 and DJGOON_02179) or (DJGOON_02744 and DJGOON_02748 and DJGOON_02749) or (DJGOON_02744 and DJGOON_02749 and DJGOON_02750) or (DJGOON_02748 and DJGOON_02749 and DJGOON_02750) or (DJGOON_02744 and DJGOON_02748 and DJGOON_02749 and DJGOON_02750) or (DJGOON_06396 and DJGOON_06397 and DJGOON_06398 and DJGOON_06401)
   Rhea 29903, 29904; MetaNetX MNXR104034

185. Salmochelin S4 transport via ABC system periplasm
   ATP [cytosol] + H2O [cytosol] + Salmochelin-S4 [cytosol] => ADP [cytosol] + H+ [cytosol] + Phosphate [cytosol] + Salmochelin-S4 [periplasm]
   Genes: DJGOON_06360
   MetaNetX MNXR104260

186. L-serine export via facilitated transport
   L-Serine [cytosol] => L-Serine [periplasm]
   Genes: DJGOON_01926

187. Shikimate transport in via proton symport (periplasm)
   H+ [periplasm] + Shikimate [periplasm] => H+ [cytosol] + Shikimate [cytosol]
   Genes: DJGOON_01237 or DJGOON_05108 or DJGOON_05630
   Rhea 28971, 28972; MetaNetX MNXR104393

188. Sulfite transport via ABC system (periplasm)
   ATP [cytosol] + H2O [cytosol] + Sulfite [periplasm] => ADP [cytosol] + H+ [cytosol] + Phosphate [cytosol] + Sulfite [cytosol]
   Genes: (DJGOON_02963 and DJGOON_02965) or (DJGOON_02963 and DJGOON_02965 and DJGOON_04662) or (DJGOON_04659 and DJGOON_04660 and DJGOON_04661 and DJGOON_04682)
   MetaNetX MNXR104458

189. Sucrose transport via PEP:Pyr  (periplasm)
   Phosphoenolpyruvate [cytosol] + Sucrose [periplasm] => Pyruvate [cytosol] + Sucrose 6-phosphate [cytosol]
   Genes: DJGOON_01382 or (DJGOON_01382 and DJGOON_01383)
   MetaNetX MNXR104643

190. Sulfoacetate transport via ABC system (periplasm)
   ATP [cytosol] + H2O [cytosol] + Sulfoacetate [periplasm] => ADP [cytosol] + H+ [cytosol] + Phosphate [cytosol] + Sulfoacetate [cytosol]
   Genes: DJGOON_03688 or DJGOON_05663 or (DJGOON_03690 and DJGOON_05665) or (DJGOON_03689 and DJGOON_03691 and DJGOON_05658) or (DJGOON_03690 and DJGOON_04674 and DJGOON_04679) or (DJGOON_03690 and DJGOON_04674 and DJGOON_05665) or (DJGOON_03690 and DJGOON_05658 and DJGOON_05663) or (DJGOON_05637 and DJGOON_05638 and DJGOON_05639)
   MetaNetX MNXR104645

191. Taurine transport via ABC system (periplasm), EC 3.6.3.36
   ATP [cytosol] + H2O [cytosol] + Taurine [periplasm] => ADP [cytosol] + H+ [cytosol] + Phosphate [cytosol] + Taurine [cytosol]
   Genes: DJGOON_03688 or (DJGOON_03678 and DJGOON_05638) or (DJGOON_05637 and DJGOON_05638) or (DJGOON_03690 and DJGOON_04674 and DJGOON_04679) or (DJGOON_05637 and DJGOON_05638 and DJGOON_05639)
   Rhea 14613, 14614; MetaNetX MNXR104732

192. Thiocyanate transport via diffusion  periplasm to periplasm
   Thiocyanate [periplasm] <=> Thiocyanate [cytosol]
   Genes: none (spontaneous)

193. Trinitrotoluene transport via diffusion  periplasm to cytosol  irreversible
   2 4 6 Trinitrotoluene [periplasm] => 2 4 6 Trinitrotoluene [cytosol]

194. Toluene transport via diffusion
   Toluene [periplasm] => Toluene [cytosol]
   MetaNetX MNXR104917

195. Trehalose transport via PEP:Pyr PTS (periplasm), EC 2.7.1.69
   Phosphoenolpyruvate [cytosol] + Trehalose [periplasm] => Pyruvate [cytosol] + Alpha,alpha'-Trehalose 6-phosphate [cytosol]
   Genes: DJGOON_01382 or DJGOON_01383 or (DJGOON_01382 and DJGOON_01383)
   MetaNetX MNXR104931

196. Tetracycline transport
   H+ [periplasm] + Tetracycline [periplasm] => H+ [cytosol] + Tetracycline [cytosol]

197. Uric acid transporter
   H+ [periplasm] + Urate [periplasm] => H+ [cytosol] + Urate [cytosol]
   Genes: DJGOON_05733

198. Uracil transport in via proton symport (periplasm)
   H+ [periplasm] + Uracil [periplasm] => H+ [cytosol] + Uracil [cytosol]
   Genes: DJGOON_01860
   Rhea 29239, 29240; MetaNetX MNXR105148

199. Urea transport via facilitate diffusion (periplasm)
   Urea [periplasm] <=> Urea [cytosol]
   Rhea 32799, 32800; MetaNetX MNXR105156

200. Vanillateproton symport transport
   H+ [periplasm] + Vanillate [periplasm] => H+ [cytosol] + Vanillate [cytosol]
   Genes: DJGOON_00455
   MetaNetX MNXR105192

201. Vanillinproton symport transport
   H+ [periplasm] + Vanillin [periplasm] => H+ [cytosol] + Vanillin [cytosol]
   Genes: DJGOON_00455
   MetaNetX MNXR105211

202. Xanthine transport in via proton symport (periplasm)
   H+ [periplasm] + Xanthine [periplasm] => H+ [cytosol] + Xanthine [cytosol]
   Genes: DJGOON_05733
   Rhea 29663, 29664; MetaNetX MNXR105227

203. Xanthine reversible transport (periplasm)
   Xanthine [periplasm] <=> Xanthine [cytosol]
   MetaNetX MNXR105226

204. L-xylulose transport in via proton symport (periplasm)
   H+ [periplasm] + L-Xylulose [periplasm] => H+ [cytosol] + L-Xylulose [cytosol]
   Genes: DJGOON_05091 and DJGOON_05116 and DJGOON_05117
   MetaNetX MNXR138930

205. D-xylose transport via ABC system (periplasm)
   ATP [cytosol] + H2O [cytosol] + D-Xylose [periplasm] => ADP [cytosol] + H+ [cytosol] + Phosphate [cytosol] + D-Xylose [cytosol]
   Genes: DJGOON_01512 and DJGOON_02746 and DJGOON_02747
   Rhea 29899, 29900; MetaNetX MNXR105268

206. D-xylose transport in via proton symport (periplasm)
   H+ [periplasm] + D-Xylose [periplasm] => H+ [cytosol] + D-Xylose [cytosol]
   Genes: DJGOON_03280
   Rhea 28959, 28960; MetaNetX MNXR105271

207. 4-hydroxybenzoate transport out via antiporter
   4-Hydroxybenzoate [cytosol] + H+ [periplasm] => 4-Hydroxybenzoate [periplasm] + H+ [cytosol]
   Genes: DJGOON_02573 and DJGOON_02575

208. UHBZ1t LPAREN pp RPAREN
   4-Hydroxybenzoate [periplasm] + H+ [periplasm] => 4-Hydroxybenzoate [cytosol] + H+ [cytosol]
   Genes: DJGOON_03888
   MetaNetX MNXR105109

209. Autoinducer-2 ABC transporter
   ATP [cytosol] + H2O [cytosol] + (2R,4S)-2-methyl-2,3,3,4-tetrahydroxytetrahydrofuran [periplasm] => ADP [cytosol] + H+ [cytosol] + (2R,4S)-2-methyl-2,3,3,4-tetrahydroxytetrahydrofuran [cytosol] + Phosphate [cytosol]
   Genes: DJGOON_00951 and DJGOON_04378

210. Quorum signal AI-2 exporter
   (2R,4S)-2-methyl-2,3,3,4-tetrahydroxytetrahydrofuran [cytosol] => (2R,4S)-2-methyl-2,3,3,4-tetrahydroxytetrahydrofuran [periplasm]
   Genes: DJGOON_03066

211. L-arabinose transport via ABC system (periplasm), EC 3.6.3.17
   L-Arabinose [periplasm] + ATP [cytosol] + H2O [cytosol] => ADP [cytosol] + L-Arabinose [cytosol] + H+ [cytosol] + Phosphate [cytosol]
   Genes: DJGOON_05132 or (DJGOON_02080 and DJGOON_05132)
   MetaNetX MNXR95935

212. L-arabinose transport via proton antiport (periplasm)
   L-Arabinose [cytosol] + H+ [periplasm] => L-Arabinose [periplasm] + H+ [cytosol]
   Genes: DJGOON_04611 or DJGOON_05809
   MetaNetX MNXR95937

213. L-arabinose transport via proton symport (periplasm)
   L-Arabinose [periplasm] + H+ [periplasm] => L-Arabinose [cytosol] + H+ [cytosol]
   Genes: DJGOON_03437
   MetaNetX MNXR95936

214. L-arginine transport via ABC system (periplasm), EC 3.6.3.21
   L-Arginine [periplasm] + ATP [cytosol] + H2O [cytosol] => ADP [cytosol] + L-Arginine [cytosol] + H+ [cytosol] + Phosphate [cytosol]
   Genes: DJGOON_01038 or DJGOON_01734 or (DJGOON_00361 and DJGOON_01950) or (DJGOON_00604 and DJGOON_01734) or (DJGOON_00604 and DJGOON_00605 and DJGOON_01734) or (DJGOON_00052 and DJGOON_00053 and DJGOON_00054 and DJGOON_04647)
   Rhea 29879, 29880; MetaNetX MNXR95952

215. L-arginine transport out via proton antiport (cytoplasm to periplasm)
   L-Arginine [cytosol] + H+ [periplasm] => L-Arginine [periplasm] + H+ [cytosol]
   Genes: DJGOON_06189
   MetaNetX MNXR95954

216. Arsenate reversible transport via symport (periplasm)
   Arsenate [periplasm] + H+ [periplasm] => Arsenate [cytosol] + H+ [cytosol]
   Genes: DJGOON_03172
   MetaNetX MNXR96074

217. Arsenate transporter via sodium antiport (periplasm)
   Arsenate [cytosol] + Sodium [periplasm] => Arsenate [periplasm] + Sodium [cytosol]
   Genes: DJGOON_03741
   MetaNetX MNXR96075

218. Cadmium (Cd+2) transport out via proton antiport (periplasm)
   Cadmium [cytosol] + H+ [periplasm] + Potassium [periplasm] => Cadmium [periplasm] + H+ [cytosol] + Potassium [cytosol]
   Genes: DJGOON_06417 or (DJGOON_03445 and DJGOON_04197)
   MetaNetX MNXR96498

219. Ammonium transport out via K+ antiport (periplasm)
   Potassium [cytosol] + Ammonium [periplasm] => Potassium [periplasm] + Ammonium [cytosol]
   Genes: DJGOON_05421
   MetaNetX MNXR101952

220. Cobalt transport out via proton antiporter (periplasm)
   Co2+ [cytosol] + H+ [periplasm] + Potassium [periplasm] => Co2+ [periplasm] + H+ [cytosol] + Potassium [cytosol]
   Genes: DJGOON_06417 or (DJGOON_03445 and DJGOON_04197)
   MetaNetX MNXR96822

221. Iron(II) transport out via antiport (periplasm)
   Fe2+ [cytosol] + H+ [periplasm] + Potassium [periplasm] => Fe2+ [periplasm] + H+ [cytosol] + Potassium [cytosol]
   Genes: DJGOON_03445 and DJGOON_04197
   MetaNetX MNXR99507

222. Iron (II) transport via ABC system (GTP) (periplasm)
   Fe2+ [periplasm] + GTP [cytosol] + H2O [cytosol] => Fe2+ [cytosol] + GDP [cytosol] + H+ [cytosol] + Phosphate [cytosol]
   Genes: DJGOON_03105 or DJGOON_06395
   MetaNetX MNXR99502

223. H+/K+ gastric/non-gastric P-ATPase and ABC ATPase (periplasm), EC 3.6.3.10, 3.6.3.12
   ATP [cytosol] + H2O [cytosol] + Potassium [periplasm] => ADP [cytosol] + H+ [periplasm] + Potassium [cytosol] + Phosphate [cytosol]
   Genes: DJGOON_01480
   Rhea 16777, 16778; MetaNetX MNXR100657

224. Nickel transport out via antiport (periplasm)
   H+ [periplasm] + Potassium [periplasm] + Nickel [cytosol] => H+ [cytosol] + Potassium [cytosol] + Nickel [periplasm]
   Genes: DJGOON_06417 or (DJGOON_03445 and DJGOON_04197)
   MetaNetX MNXR101957

225. Zinc transport out via antiport (periplasm)
   H+ [periplasm] + Potassium [periplasm] + Zinc [cytosol] => H+ [cytosol] + Potassium [cytosol] + Zinc [periplasm]
   Genes: DJGOON_06417 or (DJGOON_03445 and DJGOON_04197)
   MetaNetX MNXR105279

226. D-carnitine transport via ABC system (periplasm)
   ATP [cytosol] + D-Carnitine [periplasm] + H2O [cytosol] => ADP [cytosol] + D-Carnitine [cytosol] + H+ [cytosol] + Phosphate [cytosol]
   Genes: DJGOON_04236 and DJGOON_04237 and DJGOON_04238
   MetaNetX MNXR96902

227. L-carnitine/D-carnitine antiporter (periplasm)
   D-Carnitine [cytosol] + L-Carnitine [periplasm] => D-Carnitine [periplasm] + L-Carnitine [cytosol]
   MetaNetX MNXR96909

228. D-carnitine outward transport (H+ antiport)
   D-Carnitine [periplasm] + H+ [periplasm] => D-Carnitine [cytosol] + H+ [cytosol]
   Genes: DJGOON_01237 or DJGOON_02885 or DJGOON_06467
   MetaNetX MNXR96903

229. Chromate transport via ABC system (periplasm)
   ATP [cytosol] + Chromate [periplasm] + H2O [cytosol] => ADP [cytosol] + Chromate [cytosol] + H+ [cytosol] + Phosphate [cytosol]
   Genes: (DJGOON_02963 and DJGOON_02965) or (DJGOON_02963 and DJGOON_02965 and DJGOON_04662) or (DJGOON_04659 and DJGOON_04660 and DJGOON_04661 and DJGOON_04682)
   MetaNetX MNXR96912

230. Chromate transport out via proton antiport (cytoplasm to periplasm)
   Chromate [cytosol] + H+ [periplasm] => Chromate [periplasm] + H+ [cytosol]
   Genes: DJGOON_00518 or (DJGOON_04041 and DJGOON_04042)
   MetaNetX MNXR96913

231. L-cysteine export via ABC system (cytoplasm to periplasm), EC 3.6.3.21
   ATP [cytosol] + L-Cysteine [cytosol] + H2O [cytosol] => ADP [cytosol] + L-Cysteine [periplasm] + H+ [cytosol] + Phosphate [cytosol]
   Genes: DJGOON_05161 or (DJGOON_05162 and DJGOON_06360)
   Rhea 29783, 29784; MetaNetX MNXR97026

232. L-cysteine uptake via ABC system (periplasm), EC 3.6.3.21
   ATP [cytosol] + L-Cysteine [periplasm] + H2O [cytosol] => ADP [cytosol] + L-Cysteine [cytosol] + H+ [cytosol] + Phosphate [cytosol]
   Genes: (DJGOON_00361 and DJGOON_00371 and DJGOON_05211) or (DJGOON_00361 and DJGOON_01950 and DJGOON_05211)
   Rhea 29783, 29784; MetaNetX MNXR97025

233. L-cysteine export via facilitated transport
   L-Cysteine [cytosol] => L-Cysteine [periplasm]
   Genes: DJGOON_01576 or DJGOON_01926 or DJGOON_02464 or DJGOON_02582 or DJGOON_03961
   Rhea 29655, 29656; MetaNetX MNXR97029

234. D-arabinose transport via ABC system (periplasm)
   D Arabinose [periplasm] + ATP [cytosol] + H2O [cytosol] => ADP [cytosol] + D Arabinose [cytosol] + H+ [cytosol] + Phosphate [cytosol]
   Genes: DJGOON_05132
   MetaNetX MNXR95934

235. D-arabinose transport via proton antiport (periplasm)
   D Arabinose [cytosol] + H+ [periplasm] => D Arabinose [periplasm] + H+ [cytosol]
   Genes: DJGOON_04611 or DJGOON_05809
   MetaNetX MNXR97149

236. D-arabinose transport via proton symport (periplasm)
   D Arabinose [periplasm] + H+ [periplasm] => D Arabinose [cytosol] + H+ [cytosol]
   Genes: DJGOON_03437
   MetaNetX MNXR97148

237. Glycine betaine transport via ABC system (periplasm)
   ATP [cytosol] + Glycine betaine [periplasm] + H2O [cytosol] => ADP [cytosol] + Glycine betaine [cytosol] + H+ [cytosol] + Phosphate [cytosol]
   Genes: DJGOON_04236 and DJGOON_04237 and DJGOON_04238
   Rhea 32783, 32784; MetaNetX MNXR100314

238. Glycine betaine transport via proton antiport (periplasm)
   Glycine betaine [cytosol] + H+ [periplasm] => Glycine betaine [periplasm] + H+ [cytosol]
   Genes: DJGOON_03463

239. Glycine betaine transport via proton symport (periplasm)
   Glycine betaine [periplasm] + H+ [periplasm] => Glycine betaine [cytosol] + H+ [cytosol]
   Genes: DJGOON_06467
   MetaNetX MNXR100315

240. Glutathione export via ABC system (cytoplasm to periplasm)
   ATP [cytosol] + Reduced glutathione [cytosol] + H2O [cytosol] => ADP [cytosol] + Reduced glutathione [periplasm] + H+ [cytosol] + Phosphate [cytosol]
   Genes: DJGOON_05161 or (DJGOON_05162 and DJGOON_06360)
   Rhea 29787, 29788; MetaNetX MNXR100447

241. Reduced glutathione via ABC system (periplasm)
   ATP [cytosol] + Reduced glutathione [periplasm] + H2O [cytosol] => ADP [cytosol] + Reduced glutathione [cytosol] + H+ [cytosol] + Phosphate [cytosol]
   Genes: DJGOON_04703 and DJGOON_04704 and DJGOON_04705 and DJGOON_04706
   Rhea 29787, 29788; MetaNetX MNXR100448

242. L-leucine transport via ABC system (periplasm)
   ATP [cytosol] + H2O [cytosol] + L-Leucine [periplasm] => ADP [cytosol] + H+ [cytosol] + L-Leucine [cytosol] + Phosphate [cytosol]
   Genes: (DJGOON_00052 and DJGOON_00053 and DJGOON_00054 and DJGOON_04647) or (DJGOON_01422 and DJGOON_02505 and DJGOON_02990 and DJGOON_02991) or (DJGOON_02505 and DJGOON_02989 and DJGOON_02990 and DJGOON_02991) or (DJGOON_02505 and DJGOON_02990 and DJGOON_02991 and DJGOON_04437) or (DJGOON_00808 and DJGOON_02142 and DJGOON_02504 and DJGOON_03209 and DJGOON_06101) or (DJGOON_01422 and DJGOON_02505 and DJGOON_02989 and DJGOON_02990 and DJGOON_02991) or (DJGOON_01424 and DJGOON_01426 and DJGOON_01427 and DJGOON_02931 and DJGOON_02991) or (DJGOON_01494 and DJGOON_02505 and DJGOON_02989 and DJGOON_02990 and DJGOON_04437) or (DJGOON_01710 and DJGOON_02989 and DJGOON_02990 and DJGOON_02991 and DJGOON_06227) or (DJGOON_02505 and DJGOON_02989 and DJGOON_02990 and DJGOON_02991 and DJGOON_04437) or (DJGOON_02989 and DJGOON_02990 and DJGOON_02991 and DJGOON_02992 and DJGOON_04437) or (DJGOON_02989 and DJGOON_02990 and DJGOON_02991 and DJGOON_04437 and DJGOON_06227)
   Rhea 29807, 29808; MetaNetX MNXR101054

243. L-leucine transport out via proton antiport (periplasm)
   H+ [periplasm] + L-Leucine [cytosol] => H+ [cytosol] + L-Leucine [periplasm]
   Genes: DJGOON_01839

244. L-lysine transport via ABC system (periplasm), EC 3.6.3.21
   ATP [cytosol] + H2O [cytosol] + L-Lysine [periplasm] => ADP [cytosol] + H+ [cytosol] + L-Lysine [cytosol] + Phosphate [cytosol]
   Genes: DJGOON_01734 or (DJGOON_00361 and DJGOON_01950) or (DJGOON_00604 and DJGOON_01734) or (DJGOON_00604 and DJGOON_05842) or (DJGOON_00604 and DJGOON_00605 and DJGOON_01734) or (DJGOON_00604 and DJGOON_00605 and DJGOON_00606 and DJGOON_01734)
   Rhea 29887, 29888; MetaNetX MNXR101265

245. L-lysine transport out via proton antiport (cytoplasm to periplasm)
   H+ [periplasm] + L-Lysine [cytosol] => H+ [cytosol] + L-Lysine [periplasm]
   Genes: DJGOON_02460 or DJGOON_06189
   MetaNetX MNXR101267

246. Melibiose transport in via symport (periplasm)
   H+ [periplasm] + Melibiose [periplasm] => H+ [cytosol] + Melibiose [cytosol]
   MetaNetX MNXR138587

247. Melibiose transport in via antiport (periplasm)
   H+ [periplasm] + Melibiose [cytosol] => H+ [cytosol] + Melibiose [periplasm]
   Genes: DJGOON_04611 or DJGOON_05809
   MetaNetX MNXR138588

248. L-methionine transport via ABC system (periplasm)
   ATP [cytosol] + H2O [cytosol] + L-Methionine [periplasm] => ADP [cytosol] + H+ [cytosol] + L-Methionine [cytosol] + Phosphate [cytosol]
   Genes: DJGOON_05588 or (DJGOON_03684 and DJGOON_05588) or (DJGOON_01143 and DJGOON_05587 and DJGOON_05588) or (DJGOON_00052 and DJGOON_00053 and DJGOON_00054 and DJGOON_04647)
   Rhea 29779, 29780; MetaNetX MNXR101489

249. L-methionine tranport out via proton antiport (periplasm)
   H+ [periplasm] + L-Methionine [cytosol] => H+ [cytosol] + L-Methionine [periplasm]
   Genes: DJGOON_01839

250. Protoheme transport via ABC system  periplasm to cytosol
   ATP [cytosol] + H2O [cytosol] + Protoheme [periplasm] => ADP [cytosol] + H+ [cytosol] + Protoheme [cytosol] + Phosphate [cytosol]
   Genes: DJGOON_01273

251. Protoheme transport via ABC system (periplasm), EC 3.6.3.41
   ATP [cytosol] + H2O [cytosol] + Protoheme [cytosol] => ADP [cytosol] + H+ [cytosol] + Protoheme [periplasm] + Phosphate [cytosol]
   Genes: DJGOON_00712 and DJGOON_02834
   Rhea 19261, 19262; MetaNetX MNXR102624

252. L-phenylalanine reversible transport via proton symport (periplasm)
   H+ [periplasm] + L-Phenylalanine [periplasm] => H+ [cytosol] + L-Phenylalanine [cytosol]
   Genes: DJGOON_01373
   Rhea 28923, 28924; MetaNetX MNXR102635

253. L-phenylalanine transport out (periplasm)
   L-Phenylalanine [cytosol] => L-Phenylalanine [periplasm]
   Genes: DJGOON_01373

254. Spermidine transport via ABC system (periplasm), EC 3.6.3.31
   ATP [cytosol] + H2O [cytosol] + Spermidine [periplasm] => ADP [cytosol] + H+ [cytosol] + Phosphate [cytosol] + Spermidine [cytosol]
   Genes: DJGOON_00041 or DJGOON_02116 or (DJGOON_00041 and DJGOON_05332) or (DJGOON_06457 and DJGOON_06458 and DJGOON_06459 and DJGOON_06460)
   Rhea 29999, 30000; MetaNetX MNXR104494

255. Spermidine transport out via proton antiport (periplasm)
   H+ [periplasm] + Spermidine [cytosol] => H+ [cytosol] + Spermidine [periplasm]
   Genes: DJGOON_05920
   Rhea 28735, 28736; MetaNetX MNXR104497

256. Succinate transport via proton symport (2 H) (periplasm)
   2 H+ [periplasm] + Succinate [periplasm] => 2 H+ [cytosol] + Succinate [cytosol]
   Genes: DJGOON_01079 or DJGOON_05746
   Rhea 29303, 29304; MetaNetX MNXR104620

257. Succinate:D-tartrate antiporter (periplasm)
   Succinate [cytosol] + D-tartrate [periplasm] <=> Succinate [periplasm] + D-tartrate [cytosol]
   Rhea 34763, 34764; MetaNetX MNXR104642

258. L-threonine transport via ABC system (periplasm)
   ATP [cytosol] + H2O [cytosol] + L-Threonine [periplasm] => ADP [cytosol] + H+ [cytosol] + Phosphate [cytosol] + L-Threonine [cytosol]
   Genes: (DJGOON_01422 and DJGOON_02505 and DJGOON_02990 and DJGOON_02991) or (DJGOON_01422 and DJGOON_02505 and DJGOON_02989 and DJGOON_02990 and DJGOON_02991) or (DJGOON_01710 and DJGOON_02989 and DJGOON_02990 and DJGOON_02991 and DJGOON_06227) or (DJGOON_02505 and DJGOON_02989 and DJGOON_02990 and DJGOON_02991 and DJGOON_04437) or (DJGOON_02989 and DJGOON_02990 and DJGOON_02991 and DJGOON_02992 and DJGOON_04437)
   MetaNetX MNXR104849

259. L-threonine efflux transport via proton antiport (periplasm)
   H+ [periplasm] + L-Threonine [cytosol] => H+ [cytosol] + L-Threonine [periplasm]
   Genes: DJGOON_02274 or DJGOON_05370
   Rhea 28995, 28996; MetaNetX MNXR104851

260. L-tryptophan reversible transport via proton symport (periplasm)
   H+ [periplasm] + L-Tryptophan [periplasm] => H+ [cytosol] + L-Tryptophan [cytosol]
   Genes: DJGOON_01373
   Rhea 28879, 28880; MetaNetX MNXR104950

261. L-tryptophan transport out (periplasm)
   L-Tryptophan [cytosol] => L-Tryptophan [periplasm]
   Genes: DJGOON_01373

262. L-tyrosine reversible transport via proton symport (periplasm)
   H+ [periplasm] + L-Tyrosine [periplasm] => H+ [cytosol] + L-Tyrosine [cytosol]
   Genes: DJGOON_01373
   Rhea 28875, 28876; MetaNetX MNXR105003

263. L-tyrosine transport out (periplasm)
   L-Tyrosine [cytosol] => L-Tyrosine [periplasm]
   Genes: DJGOON_01373

264. L-valine transport via ABC system (periplasm)
   ATP [cytosol] + H2O [cytosol] + L-Valine [periplasm] => ADP [cytosol] + H+ [cytosol] + Phosphate [cytosol] + L-Valine [cytosol]
   Genes: (DJGOON_00052 and DJGOON_00053 and DJGOON_00054 and DJGOON_04647) or (DJGOON_01422 and DJGOON_02505 and DJGOON_02990 and DJGOON_02991) or (DJGOON_01422 and DJGOON_02505 and DJGOON_02989 and DJGOON_02990 and DJGOON_02991) or (DJGOON_01424 and DJGOON_01426 and DJGOON_01427 and DJGOON_02931 and DJGOON_02991) or (DJGOON_01494 and DJGOON_02505 and DJGOON_02989 and DJGOON_02990 and DJGOON_04437) or (DJGOON_01710 and DJGOON_02989 and DJGOON_02990 and DJGOON_02991 and DJGOON_06227) or (DJGOON_02505 and DJGOON_02989 and DJGOON_02990 and DJGOON_02991 and DJGOON_04437) or (DJGOON_02989 and DJGOON_02990 and DJGOON_02991 and DJGOON_02992 and DJGOON_04437)
   Rhea 29803, 29804; MetaNetX MNXR105187

265. L-valine transport out via proton antiport (periplasm)
   H+ [periplasm] + L-Valine [cytosol] => H+ [cytosol] + L-Valine [periplasm]
   Genes: DJGOON_01600

266. L-valine reversible transport via proton symport (periplasm)
   H+ [periplasm] + L-Valine [periplasm] => H+ [cytosol] + L-Valine [cytosol]
   Genes: DJGOON_01600
   MetaNetX MNXR105188